Path2Models BMID000000141168: Glucosinolate biosynthesis
Organism: Acidithiobacillus caldus (strain SM-1)
4 reactions and 3 genes.
The model assigns no subsystems; reactions are grouped by the KEGG pathway of their KEGG reaction, so a group may be only a fragment of its pathway. Arrows are two-way because the pipeline did not curate directions.

- 4-methylthio-2-oxobutanoate + an L-amino acid <=> a 2-oxocarboxylate + L-methionine zwitterion in the intracellular. L-methionine:2-oxo-acid aminotransferase (EC 2.6.1.-, 2.6.1.88), encoded by MetaCyc_GJBS_970_MONOMER.
- 3-methyl-2-oxobutanoate + L-glutamate <=> L-valine zwitterion + 2-oxoglutarate in the intracellular. L-Valine:2-oxoglutarate aminotransferase (EC 2.6.1.42, 2.6.1.6), encoded by ATC_RS09805 or MetaCyc_GJBS_2004_MONOMER.
- 2-oxoglutarate + L-isoleucine zwitterion <=> (S)-3-methyl-2-oxovalerate + L-glutamate in the intracellular. L-Isoleucine:2-oxoglutarate aminotransferase (EC 2.6.1.42, 2.6.1.67), encoded by ATC_RS09805 or MetaCyc_GJBS_2004_MONOMER.
- 4-methyl-2-oxopentanoate + L-glutamate <=> L-leucine zwitterion + 2-oxoglutarate in the intracellular. L-Leucine:2-oxoglutarate aminotransferase (EC 2.6.1.42, 2.6.1.6, 2.6.1.67), encoded by ATC_RS09805 or MetaCyc_GJBS_2004_MONOMER.